Lactobacillus rhamnosus ATCC 21052 (Tjmoutinho/Lactobacillus): Reactions with no subsystem (part 1 of 2)
Organism: Lacticaseibacillus rhamnosus ATCC 21052
297 reactions and 215 genes.

- H2O + N-Acyl-L-aspartate ⇌ L-Aspartate + Carboxylic acid in the cytosol. N-Acyl-L-aspartate amidohydrolase (EC 3.5.1.15), encoded by 1002365_._5_._peg_._1768.
- H2O + gly-asp-L ⇌ Glycine + L-Aspartate in the cytosol. aminopeptidase (EC 3.4.13.18), encoded by 1002365_._5_._peg_._1170 or (1002365_._5_._peg_._1381 or 1002365_._5_._peg_._443).
- H2O + Gly-Phe ⇌ Glycine + L-Phenylalanine in the cytosol. Gly-Phe aminopeptidase (EC 3.4.11.2), encoded by 1002365_._5_._peg_._1170 or (1002365_._5_._peg_._1381 or 1002365_._5_._peg_._443).
- H2O + L-alanylglycine ⇌ Glycine + L-Alanine in the cytosol. aminopeptidase (EC 3.4.13.18), encoded by 1002365_._5_._peg_._1170 or (1002365_._5_._peg_._1381 or 1002365_._5_._peg_._443).
- H2O + Gly-Tyr ⇌ Glycine + L-Tyrosine in the cytosol. Gly-Try aminopeptidase (EC 3.4.11.2), encoded by 1002365_._5_._peg_._1170 or (1002365_._5_._peg_._1381 or 1002365_._5_._peg_._443).
- H2O + Gly-Gln ⇌ Glycine + L-Glutamine in the cytosol. aminopeptidase (EC 3.4.13.18), encoded by 1002365_._5_._peg_._1170 or (1002365_._5_._peg_._1381 or 1002365_._5_._peg_._443).
- H2O + Gly-Cys ⇌ Glycine + L-Cysteine in the cytosol. Gly-Cys aminopeptidase (EC 3.4.11.2), encoded by 1002365_._5_._peg_._1170 or (1002365_._5_._peg_._1381 or 1002365_._5_._peg_._443).
- H2O + gly-glu-L ⇌ L-Glutamate + Glycine in the cytosol. methionyl aminopeptidase, encoded by 1002365_._5_._peg_._1170 or (1002365_._5_._peg_._1381 or 1002365_._5_._peg_._443).
- ATP + L-Glutamate + 10-Formyltetrahydrofolate → ADP + Phosphate + H+ + 10-Formyl-THF-L-glutamate in the cytosol. 10-Formyltetrahydrofolate:L-glutamate ligase (ADP-forming) (EC 6.3.2.12, 6.3.2.17), encoded by 1002365_._5_._peg_._309 and 1002365_._5_._peg_._309.
- H2O + ala-L-glu-L ⇌ L-Glutamate + L-Alanine in the cytosol. methionyl aminopeptidase, encoded by 1002365_._5_._peg_._1170 or (1002365_._5_._peg_._1381 or 1002365_._5_._peg_._443).
- 2-Oxoglutarate + 4-Hydroxy-L-glutamate ⇌ L-Glutamate + 4-Hydroxy-2-oxoglutarate in the cytosol. 4-Hydroxy-L-glutamate:2-oxoglutarate aminotransferase (EC 2.6.1.23), encoded by 1002365_._5_._peg_._442 or 1002365_._5_._peg_._617.
- ATP + L-Glutamate + H+ ⇌ ADP + L-Glutamyl 1-phosphate in the cytosol. ATP:L-glutamate 1-phosphotransferase (EC 2.7.2.13), encoded by 1002365_._5_._peg_._1590.
- 41.2914 ATP + 0.00793966 NAD + 0.00793966 NADP + 0.00793966 CoA + 0.00793966 FAD + 0.00793966 Pyridoxal phosphate + 0.00793966 S-Adenosyl-L-methionine + 0.261005 L-Glutamate + 0.00793966 Heme + 0.00793966 Mn2+ + 0.409331 Glycine + 0.00793966 Zn2+ + 0.267561 L-Alanine + 0.0424026 GTP + 0.323695 L-Lysine + 0.148326 L-Aspartate + 0.00793966 GSH + 0.00793966 Sulfate + 0.193398 L-Arginine + 0.0261242 CTP + 0.261005 L-Glutamine + 0.216753 L-Serine + 0.00793966 TPP + 0.00793966 Cu2+ + 0.113498 L-Methionine + 0.0282247 UTP + 0.00793966 Ca2+ + 0.0544956 L-Tryptophan + 0.176189 L-Phenylalanine + 41.257 H+ + 0.11104 L-Tyrosine + 0.056954 L-Cysteine + 0.00793966 Tetrahydrofolate + 0.00793966 Cl- + 0.34746 L-Leucine + 0.014324 dATP + 0.00793966 Putrescine + 0.0819482 L-Histidine + 0.161028 L-Proline + 0.148326 L-Asparagine + 0.00793966 Co2+ + 0.307716 L-Valine + 0.186842 L-Threonine + 0.00793966 Calomide + 0.00793966 10-Formyltetrahydrofolate + 0.00793966 K+ + 0.00793966 Riboflavin + 0.0125503 dGTP + 0.00793966 Mg + 0.00793966 Spermidine + 0.270429 L-Isoleucine + 0.00793966 5-Methyltetrahydrofolate + 0.0125503 dCTP + 0.014324 TTP + 0.00793966 Siroheme + 0.00180606 Bactoprenyl diphosphate + 0.00793966 Fe2+ + 0.00793966 fe3 + 0.00180606 tcam + 0.00793966 ACP + 0.00793966 2-Demethylmenaquinone 8 + 0.00793966 Menaquinone 8 + 0.00858713 phosphatidylethanolamine dioctadecanoyl + 0.00858713 Phosphatidylglycerol dioctadecanoyl + 0.00793966 Ubiquinone-8 + 0.00180606 Peptidoglycan polymer (n subunits) + 0.00180606 glycerol teichoic acid (n=45), linked, unsubstituted + 0.00180606 glycerol teichoic acid (n=45), linked, D-ala substituted + 0.00180606 glycerol teichoic acid (n=45), linked, glucose substituted + 0.00858713 Diisoheptadecanoylphosphatidylethanolamine + 0.00858713 Dianteisoheptadecanoylphosphatidylethanolamine + 0.00858713 Diisoheptadecanoylphosphatidylglycerol + 0.00858713 Dianteisoheptadecanoylphosphatidylglycerol + 0.00180606 Stearoyllipoteichoic acid (n=24), linked, unsubstituted + 0.00180606 Isoheptadecanoyllipoteichoic acid (n=24), linked, unsubstituted + 0.00180606 Anteisoheptadecanoyllipoteichoic acid (n=24), linked, unsubstituted + 0.00180606 Stearoyllipoteichoic acid (n=24), linked, glucose substituted + 0.00180606 Isoheptadecanoyllipoteichoic acid (n=24), linked, glucose substituted + 0.00180606 Anteisoheptadecanoyllipoteichoic acid (n=24), linked, glucose substituted + 0.00180606 Stearoyllipoteichoic acid (n=24), linked, N-acetyl-D-glucosamine + 0.00180606 Isoheptadecanoyllipoteichoic acid (n=24), linked, N-acetyl-D-glucosamine + 0.00180606 Anteisoheptadecanoyllipoteichoic acid (n=24), linked, N-acetyl-D-glucosamine + 0.00180606 Stearoyllipoteichoic acid (n=24), linked, D-alanine substituted + 0.00180606 Isoheptadecanoyllipoteichoic acid (n=24), linked, D-alanine substituted + 0.00180606 Anteisoheptadecanoyllipoteichoic acid (n=24), linked, D-alanine substituted + 0.00858713 Stearoylcardiolipin (B. subtilis) + 0.00858713 Isoheptadecanoylcardiolipin (B. subtilis) + 0.00858713 Anteisoheptadecanoylcardiolipin (B. subtilis) + Protein biosynthesis + DNA replication + RNA transcription → 45.354 H2O + 41.257 ADP + 41.2491 Phosphate + 0.184895 PPi + 0.00793966 Dimethylbenzimidazole + 0.00793966 Cobinamide + Biomass + 0.00793966 apo-ACP + 0.00722423 Peptidoglycan polymer (n-1 subunits) in the cytosol. GramPositiveBiomass auto biomass, no gene assigned.
- Undecaprenyl-diphospho-N-acetylmuramoyl--N-acetylglucosamine-L-ala-D-glu-meso-2-6-diaminopimeloyl-D-ala-D-ala + Peptidoglycan polymer (n-1 subunits) ⇌ Bactoprenyl diphosphate + Peptidoglycan polymer (n subunits) in the cytosol. Peptidoglycan subunit synthesis, encoded by 1002365_._5_._peg_._1289 or 1002365_._5_._peg_._2168 or 1002365_._5_._peg_._622.
- Prenol-45n teichoic acid-glucose substituted + Peptidoglycan polymer (n-1 subunits) → H+ + Undecaprenylphosphate + glycerol teichoic acid (n=45), linked, glucose substituted in the cytosol. Teichoic acid (glucose substituted) export (EC 3.6.3.40), no gene assigned.
- Prenol-45n teichoic acid-alanine substituted + Peptidoglycan polymer (n-1 subunits) → H+ + Undecaprenylphosphate + glycerol teichoic acid (n=45), linked, D-ala substituted in the cytosol. Teichoic acid (D-alanine substituted) export (EC 3.6.3.40), no gene assigned.
- Prenol-45n teichoic acid + Peptidoglycan polymer (n-1 subunits) → H+ + Undecaprenylphosphate + glycerol teichoic acid (n=45), linked, unsubstituted in the cytosol. Teichoic acid (unsubstituted) export (EC 3.6.3.40), no gene assigned.
- H2O + ala-L-Thr-L ⇌ L-Alanine + L-Threonine in the cytosol. methionyl aminopeptidase, encoded by 1002365_._5_._peg_._1170 or (1002365_._5_._peg_._1381 or 1002365_._5_._peg_._443).
- H2O + Ala-Gln ⇌ L-Alanine + L-Glutamine in the cytosol. aminopeptidase (EC 3.4.13.18), encoded by 1002365_._5_._peg_._1170 or (1002365_._5_._peg_._1381 or 1002365_._5_._peg_._443).
- H2O + ala-L-asp-L ⇌ L-Alanine + L-Aspartate in the cytosol. aminopeptidase (EC 3.4.13.18), encoded by 1002365_._5_._peg_._1170 or (1002365_._5_._peg_._1381 or 1002365_._5_._peg_._443).
- H2O + Ala-His ⇌ L-Alanine + L-Histidine in the cytosol. aminopeptidase (EC 3.4.13.18), encoded by 1002365_._5_._peg_._1170 or (1002365_._5_._peg_._1381 or 1002365_._5_._peg_._443).
- H2O + H+ + met-L-ala-L ⇌ L-Alanine + L-Methionine in the cytosol. methionyl aminopeptidase, encoded by 1002365_._5_._peg_._1170 or (1002365_._5_._peg_._1381 or 1002365_._5_._peg_._443).
- H2O + Gly-Met ⇌ Glycine + L-Methionine in the cytosol. aminopeptidase (EC 3.4.13.18), encoded by 1002365_._5_._peg_._1170 or (1002365_._5_._peg_._1381 or 1002365_._5_._peg_._443).
- H2O + Gly-Leu ⇌ Glycine + L-Leucine in the cytosol. Gly-Leu aminopeptidase (EC 3.4.11.2), encoded by 1002365_._5_._peg_._1170 or (1002365_._5_._peg_._1381 or 1002365_._5_._peg_._443).
- H2O + Glycodeoxycholate ⇌ Glycine + Deoxycholate in the cytosol. Glycodeoxycholate amidohydrolase (EC 3.5.1.24), encoded by 1002365_._5_._peg_._1189.
- H2O + gly-asn-L ⇌ Glycine + L-Asparagine in the cytosol. methionyl aminopeptidase, encoded by 1002365_._5_._peg_._1170 or (1002365_._5_._peg_._1381 or 1002365_._5_._peg_._443).
- H2O + Taurodeoxycholate ⇌ Taurine + Deoxycholate in the cytosol. Taurodeoxycholate amidohydrolase (EC 3.5.1.24), encoded by 1002365_._5_._peg_._1189.
- H2O + H+ + N(alpha)-Benzyloxycarbonyl-L-leucine ⇌ CO2 + L-Leucine + Phenylcarbinol in the cytosol. N(alpha)-Benzyloxycarbonyl-L-leucine urethanehydrolase (EC 3.5.1.64), encoded by 1002365_._5_._peg_._231.
- H2O + 2 NAD + L-Histidinol ⇌ 2 NADH + 3 H+ + L-Histidine in the cytosol. L-Histidinol:NAD+ oxidoreductase (EC 1.1.1.23), encoded by 1002365_._5_._peg_._665.
- ATP + L-Tyrosine + L-Cysteine + 1-deoxy-D-xylulose5-phosphate → H2O + CO2 + PPi + AMP + L-Alanine + 2 H+ + 4-Methyl-5--2-phosphoethyl-thiazole + 4-Hydroxy-benzylalcohol in the cytosol. thiazole phosphate synthesis, encoded by 1002365_._5_._peg_._347.
- H2O + O-Acylcarnitine ⇌ Carboxylic acid + H+ + Carnitine in the cytosol. O-Acylcarnitine acylhydrolase (EC 3.1.1.28), encoded by 1002365_._5_._peg_._2565.
- H2O + Acyl-CoA ⇌ CoA + Carboxylic acid + 2 H+ in the cytosol. Acyl-CoA hydrolase (EC 3.1.2.18, 3.1.2.19, 3.1.2.20), encoded by 1002365_._5_._peg_._2265.
- 24 UDP-glucose + Palmitoyllipoteichoic acid (n=24), linked, unsubstituted ⇌ 24 UDP + Palmitoyllipoteichoic acid (n=24), linked, glucose substituted in the cytosol. palmitoyl-lipoteichoic acid synthesis (n=24), linked, glucose substituted (EC 2.4.1.52), encoded by 1002365_._5_._peg_._1455 or 1002365_._5_._peg_._1978 or 1002365_._5_._peg_._1979 or 1002365_._5_._peg_._440.
- ATP + CoA + fa6 → PPi + AMP + fa6coa in the cytosol. FACOAL160(ISO) (EC 6.2.1.3), encoded by 1002365_._5_._peg_._1094.
- CoA + 2 H+ + 14-methyl-pentadecanoyl-ACP ⇌ fa6coa + ACP in the cytosol. 14-methyl-pentadecanoyl-ACP:[acyl-carrier-protein] transferase (EC 2.3.1.0), encoded by 1002365_._5_._peg_._2407.
- CoA + Myristoyl-ACP ⇌ Myristoyl-CoA + ACP in the cytosol. [Acyl-carrier-protein] acetyltransferase, encoded by 1002365_._5_._peg_._2407.
- CoA + H+ + Octodecanoyl-ACP ⇌ strcoa + ACP in the cytosol. stearyl-ACP:[acyl-carrier-protein] transferase (EC 2.3.1.3), encoded by 1002365_._5_._peg_._2407.
- CoA + 2 H+ + 13-methyl-tetra-decanoyl-ACP ⇌ fa3coa + ACP in the cytosol. 13-methyl-tetra-decanoyl-ACP:[acyl-carrier-protein] transferase (EC 2.3.1.0), encoded by 1002365_._5_._peg_._2407.
- 2-Methylbutyryl-CoA + ACP ⇌ CoA + H+ + 2-methylbutyryl-ACP in the cytosol. 2-methylbutanoyl-CoA:[acyl-carrier-protein] transferase (EC 2.3.1.0), encoded by 1002365_._5_._peg_._2407.
- Malonyl-acyl-carrierprotein- + 2-methylbutyryl-ACP → CO2 + ACP + 4-methyl-3-oxo-hexanoyl-ACP in the cytosol. 4-methyl-3-oxo-hexanoyl-ACP:malonyl-[acyl-carrier-protein] C-acyltransferase (decarboxylating) (EC 2.3.1.0), encoded by 1002365_._5_._peg_._2405 and 1002365_._5_._peg_._2410.
- Isobutyryl-CoA + ACP ⇌ CoA + H+ + isobutyryl-ACP in the cytosol. 2-methylpropionyl-CoA:[acyl-carrier-protein] transferase (EC 2.3.1.0), encoded by 1002365_._5_._peg_._2407.
- Malonyl-acyl-carrierprotein- + isobutyryl-ACP → CO2 + ACP + 4-methyl-3-oxo-pentanoyl-ACP in the cytosol. 2-methylpropionyl-ACP:malonyl-[acyl-carrier-protein] C-acyltransferase (decarboxylating) (EC 2.3.1.0), encoded by 1002365_._5_._peg_._2405 and 1002365_._5_._peg_._2410.
- CoA + 2 H+ + 14-methyl-hexa-decanoyl-ACP ⇌ fa12coa + ACP in the cytosol. 14-methyl-hexa-decanoyl-ACP:[acyl-carrier-protein] transferase (EC 2.3.1.0), encoded by 1002365_._5_._peg_._2407.
- fa12coa + 1-anteisoheptadecanoyl-sn-glycerol 3-phosphate → CoA + H+ + 1,2-dianteisoheptadecanoyl-sn-glycerol 3-phosphate in the cytosol. anteisoheptadecanoyl-1-acylglycerol-3-phosphate O-acyltransferase (EC 2.3.1.51), no gene assigned.
- ATP + 1,2-Dianteisoheptadecanoyl-sn-glycerol ⇌ ADP + 1,2-dianteisoheptadecanoyl-sn-glycerol 3-phosphate in the cytosol. anteisoheptadecanoyl-Diacylglycerol kinase (EC 2.7.1.107), encoded by 1002365_._5_._peg_._1485.
- CTP + 1,2-dianteisoheptadecanoyl-sn-glycerol 3-phosphate ⇌ PPi + H+ + CDP-1,2-dianteisoheptadecanoylglycerol in the cytosol. anteisoheptadecanoyl-phosphatidate cytidylyltransferase (EC 2.7.7.41), encoded by 1002365_._5_._peg_._1444.
- Glycerol-3-phosphate + CDP-1,2-dianteisoheptadecanoylglycerol ⇌ CMP + Dianteisoheptadecanoylphosphatidylglycerophosphate in the cytosol. anteisoheptadecanoyl-CDPdiacylglycerol:sn-glycerol-3-phosphate 3-phosphatidyltransferase (EC 2.7.8.5), encoded by 1002365_._5_._peg_._2579.
- H2O + Dianteisoheptadecanoylphosphatidylglycerophosphate → Phosphate + H+ + Dianteisoheptadecanoylphosphatidylglycerol in the cytosol. anteisoheptadecanoyl-Phosphatidylglycerophosphate phosphohydrolase (EC 3.1.3.27), no gene assigned.
- 2 Dianteisoheptadecanoylphosphatidylglycerol → Glycerol + Anteisoheptadecanoylcardiolipin (B. subtilis) in the cytosol. anteisoheptadecanoyl-cardiolipin synthase, no gene assigned.
- H2O + Glycerophosphoglycerol ⇌ H+ + Glycerol-3-phosphate + Glycerol in the cytosol. Glycerophosphodiester phosphodiesterase (Glycerophosphoglycerol) (EC 3.1.4.46), encoded by 1002365_._5_._peg_._1282 or 1002365_._5_._peg_._1766 or 1002365_._5_._peg_._2172.
- Glycerol-3-phosphate + CDP-1,2-diisopentadecanoylglycerol ⇌ CMP + Diisopentadecanoylphosphatidylglycerophosphate in the cytosol. isopentadecanoyl-CDPdiacylglycerol:sn-glycerol-3-phosphate 3-phosphatidyltransferase (EC 2.7.8.5), encoded by 1002365_._5_._peg_._2579.
- Glycerol-3-phosphate + CDP-1,2-dianteisopentadecanoylglycerol ⇌ CMP + Dianteisopentadecanoylphosphatidylglycerophosphate in the cytosol. anteisopentadecanoyl-CDPdiacylglycerol:sn-glycerol-3-phosphate 3-phosphatidyltransferase (EC 2.7.8.5), encoded by 1002365_._5_._peg_._2579.
- Glycerol-3-phosphate + CDP-1,2-dihexadecanoylglycerol ⇌ CMP + Phosphatidylglycerophosphate dihexadecanoyl in the cytosol. Phosphatidylglycerol synthase (n-C16:0) (EC 2.7.8.5), encoded by 1002365_._5_._peg_._2579.
- Glycerol-3-phosphate + CDP-1,2-dioctadec-11-enoylglycerol ⇌ CMP + Phosphatidylglycerophosphate dioctadec-11-enoyl in the cytosol. Phosphatidylglycerol synthase (n-C18:1) (EC 2.7.8.5), encoded by 1002365_._5_._peg_._2579.
- Glycerol-3-phosphate + CDP-1,2-diisohexadecanoylglycerol ⇌ CMP + Diisohexadecanoylphosphatidylglycerophosphate in the cytosol. isohexadecanoyl-CDPdiacylglycerol:sn-glycerol-3-phosphate 3-phosphatidyltransferase (EC 2.7.8.5), encoded by 1002365_._5_._peg_._2579.
- Glycerol-3-phosphate + Menaquinone 8 → Glycerone-phosphate + Menaquinol 8 in the cytosol. glycerol-3-phosphate dehydrogenase (menaquinone-8) (EC 1.1.99.5), encoded by 1002365_._5_._peg_._2023.
- Glycerol-3-phosphate + CDP-1,2-dioctadecanoylglycerol ⇌ CMP + Phosphatidylglycerophosphate dioctadecanoyl in the cytosol. Phosphatidylglycerol synthase (n-C18:0) (EC 2.7.8.5), encoded by 1002365_._5_._peg_._2579.
- Glycerol-3-phosphate + CDP-1,2-ditetradec-7-enoylglycerol ⇌ CMP + Phosphatidylglycerophosphate ditetradec-7-enoyl in the cytosol. Phosphatidylglycerol synthase (n-C14:1) (EC 2.7.8.5), encoded by 1002365_._5_._peg_._2579.
- Glycerol-3-phosphate + CDP-1,2-ditetradecanoylglycerol ⇌ CMP + Phosphatidylglycerophosphate ditetradecanoyl in the cytosol. Phosphatidylglycerol synthase (n-C14:0) (EC 2.7.8.5), encoded by 1002365_._5_._peg_._2579.
- Glycerol-3-phosphate + CDP-1,2-diisoheptadecanoylglycerol ⇌ CMP + Diisoheptadecanoylphosphatidylglycerophosphate in the cytosol. isoheptadecanoyl-CDPdiacylglycerol:sn-glycerol-3-phosphate 3-phosphatidyltransferase (EC 2.7.8.5), encoded by 1002365_._5_._peg_._2579.
- H2O + Diisoheptadecanoylphosphatidylglycerophosphate → Phosphate + H+ + Diisoheptadecanoylphosphatidylglycerol in the cytosol. isoheptadecanoyl-Phosphatidylglycerophosphate phosphohydrolase (EC 3.1.3.27), no gene assigned.
- 2 Diisoheptadecanoylphosphatidylglycerol → Glycerol + Isoheptadecanoylcardiolipin (B. subtilis) in the cytosol. isoheptadecanoyl-cardiolipin synthase, no gene assigned.
- Glycerol-3-phosphate + CDP-1,2-diisotetradecanoylglycerol ⇌ CMP + Diisotetradecanoylphosphatidylglycerophosphate in the cytosol. isotetradecanoyl-CDPdiacylglycerol:sn-glycerol-3-phosphate 3-phosphatidyltransferase (EC 2.7.8.5), encoded by 1002365_._5_._peg_._2579.
- Glycerol-3-phosphate + CDP-1,2-didodecanoylglycerol ⇌ CMP + Phosphatidylglycerophosphate didodecanoyl in the cytosol. Phosphatidylglycerol synthase (n-C12:0) (EC 2.7.8.5), encoded by 1002365_._5_._peg_._2579.
- Glycerol-3-phosphate + CDP-1,2-dihexadec-9-enoylglycerol ⇌ CMP + Phosphatidylglycerophosphate dihexadec-9-enoyl in the cytosol. Phosphatidylglycerol synthase (n-C16:1) (EC 2.7.8.5), encoded by 1002365_._5_._peg_._2579.
- Glycerol-3-phosphate + fa12coa → CoA + 1-anteisoheptadecanoyl-sn-glycerol 3-phosphate in the cytosol. anteisoheptadecanoyl-glycerol-3-phosphate O-acyltransferase (EC 2.3.1.15), no gene assigned.
- 2 H+ + Glycerol-3-phosphate + ocdca → H2O + 2-octadecanoyl-sn-glycerol 3-phosphate in the cytosol. Lysophospholipase L2 (2-acylglycerophosphotidate, n-C18:0) (EC 3.1.1.5), no gene assigned.
- H+ + ocdca + 2-octadecanoyl-sn-glycerol 3-phosphate → H2O + 1,2-dioctadecanoyl-sn-glycerol 3-phosphate in the cytosol. Phospholipase A1 (phosphatidate, n-C18:0) (periplasm) (EC 3.1.1.32), no gene assigned.
- CTP + 1,2-dioctadecanoyl-sn-glycerol 3-phosphate ⇌ PPi + H+ + CDP-1,2-dioctadecanoylglycerol in the cytosol. CDP-diacylglycerol synthetase (n-C18:0) (EC 2.7.7.41), encoded by 1002365_._5_._peg_._1444.
- ATP + 1,2-Diacyl-sn-glycerol dioctadecanoyl ⇌ ADP + 1,2-dioctadecanoyl-sn-glycerol 3-phosphate in the cytosol. diacylglycerol kinase (n-C18:0) (EC 2.7.1.107), encoded by 1002365_._5_._peg_._1485.
- Glycerol-3-phosphate + fa11coa → CoA + 1-isoheptadecanoyl-sn-glycerol 3-phosphate in the cytosol. isoheptadecanoyl-glycerol-3-phosphate O-acyltransferase (EC 2.3.1.15), no gene assigned.
- fa11coa + 1-isoheptadecanoyl-sn-glycerol 3-phosphate → CoA + H+ + 1,2-diisoheptadecanoyl-sn-glycerol 3-phosphate in the cytosol. isoheptadecanoyl-1-acylglycerol-3-phosphate O-acyltransferase (EC 2.3.1.51), no gene assigned.
- ATP + 1,2-Diisoheptadecanoyl-sn-glycerol ⇌ ADP + 1,2-diisoheptadecanoyl-sn-glycerol 3-phosphate in the cytosol. isoheptadecanoyl-Diacylglycerol kinase (EC 2.7.1.107), encoded by 1002365_._5_._peg_._1485.
- CTP + 1,2-diisoheptadecanoyl-sn-glycerol 3-phosphate ⇌ PPi + H+ + CDP-1,2-diisoheptadecanoylglycerol in the cytosol. isoheptadecanoyl-phosphatidate cytidylyltransferase (EC 2.7.7.41), encoded by 1002365_._5_._peg_._1444.
- L-Serine + CDP-1,2-diisoheptadecanoylglycerol → CMP + 2 H+ + Diisoheptadecanoylphosphatidylserine in the cytosol. isoheptadecanoyl-CDPdiacylglycerol-serine O-phosphatidyltransferase (EC 2.7.8.8), no gene assigned.
- 2 H+ + Diisoheptadecanoylphosphatidylserine → CO2 + Diisoheptadecanoylphosphatidylethanolamine in the cytosol. isoheptadecanoyl-phosphatidylserine decarboxylase (EC 4.1.1.65), no gene assigned.
- L-Serine + CDP-1,2-dianteisoheptadecanoylglycerol → CMP + 2 H+ + Dianteisoheptadecanoylphosphatidylserine in the cytosol. anteisoheptadecanoyl-CDPdiacylglycerol-serine O-phosphatidyltransferase (EC 2.7.8.8), no gene assigned.
- 2 H+ + Dianteisoheptadecanoylphosphatidylserine → CO2 + Dianteisoheptadecanoylphosphatidylethanolamine in the cytosol. anteisoheptadecanoyl-phosphatidylserine decarboxylase (EC 4.1.1.65), no gene assigned.
- CoA + 2 H+ + 12-methyl-tetra-decanoyl-ACP ⇌ fa4coa + ACP in the cytosol. 12-methyl-tetra-decanoyl-ACP:[acyl-carrier-protein] transferase (EC 2.3.1.0), encoded by 1002365_._5_._peg_._2407.
- CoA + 2 H+ + 12-methyl-tridecanoyl-ACP ⇌ fa1coa + ACP in the cytosol. 12-methyl-tridecanoyl-ACP:[acyl-carrier-protein] transferase (EC 2.3.1.0), encoded by 1002365_._5_._peg_._2407.
- CoA + 2 H+ + 15-methyl-hexa-decanoyl-ACP ⇌ fa11coa + ACP in the cytosol. 15-methyl-hexa-decanoyl-ACP:[acyl-carrier-protein] transferase (EC 2.3.1.0), encoded by 1002365_._5_._peg_._2407.
- Isovaleryl-CoA + ACP ⇌ CoA + H+ + isovaleryl-ACP in the cytosol. 3-methylbutanoyl-CoA:[acyl-carrier-protein] transferase (EC 2.3.1.0), encoded by 1002365_._5_._peg_._2407.
- Malonyl-acyl-carrierprotein- + isovaleryl-ACP → CO2 + ACP + 5-methyl-3-oxo-hexanoyl-ACP in the cytosol. 3-methylbutanoyl-ACP:malonyl-[acyl-carrier-protein] C-acyltransferase (decarboxylating) (EC 2.3.1.0), encoded by 1002365_._5_._peg_._2405 and 1002365_._5_._peg_._2410.
- NADPH + H+ + 5-methyl-3-oxo-hexanoyl-ACP → NADP + 5-methyl-3-hydroxy-hexanoyl-ACP in the cytosol. 5-methyl-3-oxo-hexanoyl-ACP:NADP+ oxidoreductase (EC 1.1.1.0), no gene assigned.
- 5-methyl-3-hydroxy-hexanoyl-ACP → H2O + 5-methyl-trans-hex-2-enoyl-ACP in the cytosol. 5-methyl-3-hydroxy-hexanoyl-ACP hydro-lyase (EC 4.2.1.0), no gene assigned.
- NADH + H+ + 5-methyl-trans-hex-2-enoyl-ACP → NAD + 5-methyl-hexanoyl-ACP in the cytosol. 5-methyl-trans-hex-2-enoyl-ACP:NAD+ oxidoreductase (A-specific) (EC 1.3.1.0), no gene assigned.
- Malonyl-acyl-carrierprotein- + 5-methyl-hexanoyl-ACP → CO2 + ACP + 7-methyl-3-oxo-octanoyl-ACP in the cytosol. 5-methyl-hexanoyl-ACP:malonyl-[acyl-carrier-protein] C-acyltransferase (decarboxylating) (EC 2.3.1.0), encoded by 1002365_._5_._peg_._2405 and 1002365_._5_._peg_._2410.
- NADPH + H+ + 7-methyl-3-oxo-octanoyl-ACP → NADP + 7-methyl-3-hydroxy-octanoyl-ACP in the cytosol. 7-methyl-3-oxo-octanoyl-ACP:NADP+ oxidoreductase (EC 1.1.1.0), no gene assigned.
- 7-methyl-3-hydroxy-octanoyl-ACP → H2O + 7-methyl-trans-oct-2-enoyl-ACP in the cytosol. 7-methyl-3-hydroxy-octanoyl-ACP hydro-lyase (EC 4.2.1.0), no gene assigned.
- NADH + H+ + 7-methyl-trans-oct-2-enoyl-ACP → NAD + 7-methyl-octanoyl-ACP in the cytosol. 7-methyl-trans-oct-2-enoyl-ACP:NAD+ oxidoreductase (A-specific) (EC 1.3.1.0), no gene assigned.
- Malonyl-acyl-carrierprotein- + 7-methyl-octanoyl-ACP → CO2 + ACP + 9-methyl-3-oxo-decanoyl-ACP in the cytosol. 7-methyl-octanoyl-ACP:malonyl-[acyl-carrier-protein] C-acyltransferase (decarboxylating) (EC 2.3.1.0), encoded by 1002365_._5_._peg_._2405 and 1002365_._5_._peg_._2410.
- NADPH + H+ + 9-methyl-3-oxo-decanoyl-ACP → NADP + 9-methyl-3-hydroxy-decanoyl-ACP in the cytosol. 9-methyl-3-oxo-decanoyl-ACP:NADP+ oxidoreductase (EC 1.1.1.0), no gene assigned.
- 9-methyl-3-hydroxy-decanoyl-ACP → H2O + 9-methyl-trans-dec-2-enoyl-ACP in the cytosol. 9-methyl-3-hydroxy-decanoyl-ACP hydro-lyase (EC 4.2.1.0), no gene assigned.
- NADH + H+ + 9-methyl-trans-dec-2-enoyl-ACP → NAD + 9-methyl-decanoyl-ACP in the cytosol. 9-methyl-trans-dec-2-enoyl-ACP:NAD+ oxidoreductase (A-specific) (EC 1.3.1.0), no gene assigned.
- Malonyl-acyl-carrierprotein- + 9-methyl-decanoyl-ACP → CO2 + ACP + 11-methyl-3-oxo-dodecanoyl-ACP in the cytosol. 9-methyl-decanoyl-ACP:malonyl-[acyl-carrier-protein] C-acyltransferase (decarboxylating) (EC 2.3.1.0), encoded by 1002365_._5_._peg_._2405 and 1002365_._5_._peg_._2410.
- NADPH + H+ + 11-methyl-3-oxo-dodecanoyl-ACP → NADP + 11-methyl-3-hydroxy-dodecanoyl-ACP in the cytosol. 11-methyl-3-oxo-dodecanoyl-ACP:NADP+ oxidoreductase (EC 1.1.1.0), no gene assigned.
- 11-methyl-3-hydroxy-dodecanoyl-ACP → H2O + 11-methyl-trans-dodec-2-enoyl-ACP in the cytosol. 11-methyl-3-hydroxy-dodecanoyl-ACP hydro-lyase (EC 4.2.1.0), no gene assigned.
- NADH + H+ + 11-methyl-trans-dodec-2-enoyl-ACP → NAD + 11-methyl-dodecanoyl-ACP in the cytosol. 11-methyl-trans-dodec-2-enoyl-ACP:NAD+ oxidoreductase (A-specific) (EC 1.3.1.0), no gene assigned.
- Malonyl-acyl-carrierprotein- + 11-methyl-dodecanoyl-ACP → CO2 + ACP + 13-methyl-3-oxo-tetra-decanoyl-ACP in the cytosol. 11-methyl-dodecanoyl-ACP:malonyl-[acyl-carrier-protein] C-acyltransferase (decarboxylating) (EC 2.3.1.0), encoded by 1002365_._5_._peg_._2405 and 1002365_._5_._peg_._2410.
- NADPH + H+ + 13-methyl-3-oxo-tetra-decanoyl-ACP → NADP + 13-methyl-3-hydroxy-tetra-decanoyl-ACP in the cytosol. 13-methyl-3-oxo-tetra-decanoyl-ACP:NADP+ oxidoreductase (EC 1.1.1.0), no gene assigned.
- 13-methyl-3-hydroxy-tetra-decanoyl-ACP → H2O + 13-methyl-trans-tetra-dec-2-enoyl-ACP in the cytosol. 13-methyl-3-hydroxy-tetra-decanoyl-ACP hydro-lyase (EC 4.2.1.0), no gene assigned.
- NADH + H+ + 13-methyl-trans-tetra-dec-2-enoyl-ACP → NAD + 13-methyl-tetra-decanoyl-ACP in the cytosol. 13-methyl-trans-tetra-dec-2-enoyl-ACP:NAD+ oxidoreductase (A-specific) (EC 1.3.1.0), no gene assigned.
- Malonyl-acyl-carrierprotein- + 13-methyl-tetra-decanoyl-ACP → CO2 + ACP + 15-methyl-3-oxo-hexa-decanoyl-ACP in the cytosol. 13-methyl-tetra-decanoyl-ACP:malonyl-[acyl-carrier-protein] C-acyltransferase (decarboxylating) (EC 2.3.1.0), encoded by 1002365_._5_._peg_._2405 and 1002365_._5_._peg_._2410.
- NADPH + H+ + 15-methyl-3-oxo-hexa-decanoyl-ACP → NADP + 15-methyl-3-hydroxy-hexa-decanoyl-ACP in the cytosol. 15-methyl-3-oxo-hexa-decanoyl-ACP:NADP+ oxidoreductase (EC 1.1.1.0), no gene assigned.
- 15-methyl-3-hydroxy-hexa-decanoyl-ACP → H2O + 15-methyl-trans-hexa-dec-2-enoyl-ACP in the cytosol. 15-methyl-3-hydroxy-hexa-decanoyl-ACP hydro-lyase (EC 4.2.1.0), no gene assigned.
- NADH + H+ + 15-methyl-trans-hexa-dec-2-enoyl-ACP → NAD + 15-methyl-hexa-decanoyl-ACP in the cytosol. 15-methyl-trans-hexa-dec-2-enoyl-ACP:NAD+ oxidoreductase (A-specific) (EC 1.3.1.0), no gene assigned.
- NADPH + H+ + 4-methyl-3-oxo-hexanoyl-ACP → NADP + 4-methyl-3-hydroxy-hexanoyl-ACP in the cytosol. 4-methyl-3-oxo-hexanoyl-ACP:NADP+ oxidoreductase (EC 1.1.1.0), no gene assigned.
- 4-methyl-3-hydroxy-hexanoyl-ACP → H2O + 4-methyl-trans-hex-2-enoyl-ACP in the cytosol. 4-methyl-3-hydroxy-hexanoyl-ACP hydro-lyase (EC 4.2.1.0), no gene assigned.
- NADH + H+ + 4-methyl-trans-hex-2-enoyl-ACP → NAD + 4-methyl-hexanoyl-ACP in the cytosol. 4-methyl-trans-hex-2-enoyl-ACP:NAD+ oxidoreductase (A-specific) (EC 1.3.1.0), no gene assigned.
- Malonyl-acyl-carrierprotein- + 4-methyl-hexanoyl-ACP → CO2 + ACP + 6-methyl-3-oxo-octanoyl-ACP in the cytosol. 4-methyl-hexanoyl-ACP:malonyl-[acyl-carrier-protein] C-acyltransferase (decarboxylating) (EC 2.3.1.0), encoded by 1002365_._5_._peg_._2405 and 1002365_._5_._peg_._2410.
- NADPH + H+ + 6-methyl-3-oxo-octanoyl-ACP → NADP + 6-methyl-3-hydroxy-octanoyl-ACP in the cytosol. 6-methyl-3-oxo-octanoyl-ACP:NADP+ oxidoreductase (EC 1.1.1.0), no gene assigned.
- 6-methyl-3-hydroxy-octanoyl-ACP → H2O + 6-methyl-trans-oct-2-enoyl-ACP in the cytosol. 6-methyl-3-hydroxy-octanoyl-ACP hydro-lyase (EC 4.2.1.0), no gene assigned.
- NADH + H+ + 6-methyl-trans-oct-2-enoyl-ACP → NAD + 6-methyl-octanoyl-ACP in the cytosol. 6-methyl-trans-oct-2-enoyl-ACP:NAD+ oxidoreductase (A-specific) (EC 1.3.1.0), no gene assigned.
- Malonyl-acyl-carrierprotein- + 6-methyl-octanoyl-ACP → CO2 + ACP + 8-methyl-3-oxo-decanoyl-ACP in the cytosol. 6-methyl-octanoyl-ACP:malonyl-[acyl-carrier-protein] C-acyltransferase (decarboxylating) (EC 2.3.1.0), encoded by 1002365_._5_._peg_._2405 and 1002365_._5_._peg_._2410.
- NADPH + H+ + 8-methyl-3-oxo-decanoyl-ACP → NADP + 8-methyl-3-hydroxy-decanoyl-ACP in the cytosol. 8-methyl-3-oxo-decanoyl-ACP:NADP+ oxidoreductase (EC 1.1.1.0), no gene assigned.
- 8-methyl-3-hydroxy-decanoyl-ACP → H2O + 8-methyl-trans-dec-2-enoyl-ACP in the cytosol. 8-methyl-3-hydroxy-decanoyl-ACP hydro-lyase (EC 4.2.1.0), no gene assigned.
- NADH + H+ + 8-methyl-trans-dec-2-enoyl-ACP → NAD + 8-methyl-decanoyl-ACP in the cytosol. 8-methyl-trans-dec-2-enoyl-ACP:NAD+ oxidoreductase (A-specific) (EC 1.3.1.0), no gene assigned.
- Malonyl-acyl-carrierprotein- + 8-methyl-decanoyl-ACP → CO2 + ACP + 10-methyl-3-oxo-dodecanoyl-ACP in the cytosol. 8-methyl-decanoyl-ACP:malonyl-[acyl-carrier-protein] C-acyltransferase (decarboxylating) (EC 2.3.1.0), encoded by 1002365_._5_._peg_._2405 and 1002365_._5_._peg_._2410.
- NADPH + H+ + 10-methyl-3-oxo-dodecanoyl-ACP → NADP + 10-methyl-3-hydroxy-dodecanoyl-ACP in the cytosol. 10-methyl-3-oxo-dodecanoyl-ACP:NADP+ oxidoreductase (EC 1.1.1.0), no gene assigned.
- 10-methyl-3-hydroxy-dodecanoyl-ACP → H2O + 10-methyl-trans-dodec-2-enoyl-ACP in the cytosol. 10-methyl-3-hydroxy-dodecanoyl-ACP hydro-lyase (EC 4.2.1.0), no gene assigned.
- NADH + H+ + 10-methyl-trans-dodec-2-enoyl-ACP → NAD + 10-methyl-dodecanoyl-ACP in the cytosol. 10-methyl-trans-dodec-2-enoyl-ACP:NAD+ oxidoreductase (A-specific) (EC 1.3.1.0), no gene assigned.
- Malonyl-acyl-carrierprotein- + 10-methyl-dodecanoyl-ACP → CO2 + ACP + 12-methyl-3-oxo-tetra-decanoyl-ACP in the cytosol. 10-methyl-dodecanoyl-ACP:malonyl-[acyl-carrier-protein] C-acyltransferase (decarboxylating) (EC 2.3.1.0), encoded by 1002365_._5_._peg_._2405 and 1002365_._5_._peg_._2410.
- NADPH + H+ + 12-methyl-3-oxo-tetra-decanoyl-ACP → NADP + 12-methyl-3-hydroxy-tetra-decanoyl-ACP in the cytosol. 12-methyl-3-oxo-tetra-decanoyl-ACP:NADP+ oxidoreductase (EC 1.1.1.0), no gene assigned.
- 12-methyl-3-hydroxy-tetra-decanoyl-ACP → H2O + 12-methyl-trans-tetra-dec-2-enoyl-ACP in the cytosol. 12-methyl-3-hydroxy-tetra-decanoyl-ACP hydro-lyase (EC 4.2.1.0), no gene assigned.
- NADH + H+ + 12-methyl-trans-tetra-dec-2-enoyl-ACP → NAD + 12-methyl-tetra-decanoyl-ACP in the cytosol. 12-methyl-trans-tetra-dec-2-enoyl-ACP:NAD+ oxidoreductase (A-specific) (EC 1.3.1.0), no gene assigned.
- Malonyl-acyl-carrierprotein- + 12-methyl-tetra-decanoyl-ACP → CO2 + ACP + 14-methyl-3-oxo-hexa-decanoyl-ACP in the cytosol. 12-methyl-tetra-decanoyl-ACP:malonyl-[acyl-carrier-protein] C-acyltransferase (decarboxylating) (EC 2.3.1.0), encoded by 1002365_._5_._peg_._2405 and 1002365_._5_._peg_._2410.
- NADPH + H+ + 14-methyl-3-oxo-hexa-decanoyl-ACP → NADP + 14-methyl-3-hydroxy-hexa-decanoyl-ACP in the cytosol. 14-methyl-3-oxo-hexa-decanoyl-ACP:NADP+ oxidoreductase (EC 1.1.1.0), no gene assigned.
- 14-methyl-3-hydroxy-hexa-decanoyl-ACP → H2O + 14-methyl-trans-hexa-dec-2-enoyl-ACP in the cytosol. 14-methyl-3-hydroxy-hexa-decanoyl-ACP hydro-lyase (EC 4.2.1.0), no gene assigned.
- NADH + H+ + 14-methyl-trans-hexa-dec-2-enoyl-ACP → NAD + 14-methyl-hexa-decanoyl-ACP in the cytosol. 14-methyl-trans-hexa-dec-2-enoyl-ACP:NAD+ oxidoreductase (A-specific) (EC 1.3.1.0), no gene assigned.
- → DNA replication in the cytosol. DNA replication, encoded by (1002365_._5_._peg_._1216 or 1002365_._5_._peg_._187 or 1002365_._5_._peg_._189) and (1002365_._5_._peg_._1318 or 1002365_._5_._peg_._2200) and 1002365_._5_._peg_._1397 and 1002365_._5_._peg_._1418 and 1002365_._5_._peg_._179 and 1002365_._5_._peg_._180 and 1002365_._5_._peg_._184 and 1002365_._5_._peg_._185 and 1002365_._5_._peg_._26 and 1002365_._5_._peg_._32 and 1002365_._5_._peg_._381 and 1002365_._5_._peg_._593 and 1002365_._5_._peg_._689 and 1002365_._5_._peg_._690 and 1002365_._5_._peg_._697 and 1002365_._5_._peg_._718 and 1002365_._5_._peg_._729 and 1002365_._5_._peg_._730 and 1002365_._5_._peg_._737.
- ATP + Guanidinoethyl methyl phosphate ⇌ ADP + H+ + N'-Phosphoguanidinoethyl methyl phosphate in the cytosol. ATP:guanidinoethyyl-methyl-phosphate phosphotransferase (EC 2.7.3.7), encoded by 1002365_._5_._peg_._2693.
- ATP + H+ + ribose-5-phosphate ⇌ ADP + Ribose 1,5-bisphosphate in the cytosol. ATP:D-ribose-5-phosphate 1-phosphotransferase (EC 2.7.1.18), encoded by 1002365_._5_._peg_._2608.
- 24 UDP-glucose + Isopentadecanoyllipoteichoic acid (n=24), linked, unsubstituted ⇌ 24 UDP + Isopentadecanoyllipoteichoic acid (n=24), linked, glucose substituted in the cytosol. isopentadecanoyl-lipoteichoic acid synthesis (n=24), linked, glucose substituted (EC 2.4.1.52), encoded by 1002365_._5_._peg_._1455 or 1002365_._5_._peg_._1978 or 1002365_._5_._peg_._1979 or 1002365_._5_._peg_._440.
- CMP-N-acetylneuraminate + GT1a ⇌ CMP + H+ + GQ1 in the cytosol. rxn03463 (EC 2.4.99.8), encoded by 1002365_._5_._peg_._1388.
- Neu5Ac + GT1b ⇌ H2O + GQ1 in the cytosol. Acylneuraminyl hydrolase (EC 3.2.1.18), encoded by 1002365_._5_._peg_._2064.
- H2O + LACT ⇌ D-Glucose + Galactose in the cytosol. Lactose galactohydrolase (EC 3.2.1.108, 3.2.1.23), encoded by (1002365_._5_._peg_._427 or 1002365_._5_._peg_._428) or (1002365_._5_._peg_._427 or 1002365_._5_._peg_._428).
- H2O + Maltopentaose ⇌ D-Glucose + Maltotetraose in the cytosol. Maltodextrin glucosidase (maltopentaose), encoded by 1002365_._5_._peg_._1844 or 1002365_._5_._peg_._516.
- 2 H+ + 2 Glucose-1-phosphate ⇌ D-Glucose + D-glucose-1,6-biphosphate in the cytosol. D-Glucose-1-phosphate:D-glucose-1-phosphate 6-phosphotransferase (EC 2.7.1.41), encoded by 1002365_._5_._peg_._1828 or 1002365_._5_._peg_._890 or 1002365_._5_._peg_._897.
- H2O + Maltohexaose ⇌ D-Glucose + Maltopentaose in the cytosol. Maltodextrin glucosidase (maltohexaose), encoded by 1002365_._5_._peg_._1844 or 1002365_._5_._peg_._516.
- H2O + Maltotetraose ⇌ D-Glucose + Amylotriose in the cytosol. Maltodextrin glucosidase (maltotetraose), encoded by 1002365_._5_._peg_._1844 or 1002365_._5_._peg_._516.
- D-Glucose ⇌ D-Fructose in the cytosol. D-glucose aldose-ketose-isomerase (EC 5.3.1.5), encoded by 1002365_._5_._peg_._1199 or 1002365_._5_._peg_._2637.
- H2O + Maltoheptaose ⇌ D-Glucose + Maltohexaose in the cytosol. Maltodextrin glucosidase (maltoheptaose), encoded by 1002365_._5_._peg_._1844 or 1002365_._5_._peg_._516.
- H2O + alpha-Methyl-D-glucoside ⇌ D-Glucose + Methanol in the cytosol. beta-glucosidase (methyl-alpha-D-glucoside) (EC 3.2.1.21), encoded by 1002365_._5_._peg_._2064.
- H2O + beta-Methylglucoside ⇌ D-Glucose + Methanol in the cytosol. beta-glucosidase (EC 3.2.1.21), encoded by 1002365_._5_._peg_._2064.
- H2O + GA1 ⇌ Galactose + GA2 in the cytosol. Gal-beta1->3GalNAc-beta1->4Gal-beta1->4Glc-beta1->1'Cer galactohydrolase (EC 3.2.1.23), encoded by 1002365_._5_._peg_._427 or 1002365_._5_._peg_._428.
- H2O + GM2 ⇌ Neu5Ac + GA2 in the cytosol. rxn06752 (EC 3.2.1.18), encoded by 1002365_._5_._peg_._2064.
- Neu5Ac + LacCer ⇌ H2O + GM3 in the cytosol. rxn06394 (EC 3.2.1.18), encoded by 1002365_._5_._peg_._2064.